Organism: Homo sapiens
Category: Metabolite Pathway / Metabolic

Summary
A triglyceride (TG, triacylglycerol, TAG, or triacylglyceride) is an ester derived from glycerol and three fatty acids. Triglycerides are the main constituents of body fat in humans and other animals, as well as vegetable fat. They are also present in the blood to enable the bidirectional transference of adipose fat and blood glucose from the liver, and are a major component of human skin oils. (Wikipedia) De novo biosynthesis of triglycerides is also known as the phosphatidic acid pathway, and it is mainly associated with the liver and adipose tissue. All membrane-localized enzymes are coloured dark green in the image. First, dihydroxyacetone phosphate (or glycerone phosphate) from glycolysis is used by the cytosolic enzyme glycerol-3-phosphate dehydrogenase [NAD(+)] to synthesize sn-glycerol 3-phosphate. Second, the mitochondrial outer membrane enzyme glycerol-3-phosphate acyltransferase esterifies an acyl-group to the sn-1 position of sn-glycerol 3-phosphate to form 1-acyl-sn-glycerol 3-phosphate (lysophosphatidic acid or LPA). The next three steps are localized to the endoplasmic reticulum membrane. The enzyme 1-acyl-sn-glycerol-3-phosphate acyltransferase converts LPA into phosphatidic acid (1,2-diacyl-sn-glycerol 3-phosphate) by esterifying an acyl-group to the sn-2 position of the glycerol backbone. Next, magnesium-dependent phosphatidate phosphatase catalyzes the conversion of phosphatidic acid into diacylglycerol. Last, the enzyme diacylglycerol O-acyltransferase synthesizes triacylglycerol from diacylglycerol and a fatty acyl-CoA.

Steps
1. NADH + Dihydroxyacetone phosphate + Hydrogen Ion => NAD + Glycerol 3-phosphate; catalysed by Glycerol-3-phosphate dehydrogenase [NAD(+)], cytoplasmic (GPD1)
2. Isoeicosanoyl-CoA + Glycerol 3-phosphate => Coenzyme A + LPA(i-20:0/0:0); catalysed by Glycerol-3-phosphate acyltransferase 1, mitochondrial (GPAM)
3. LPA(i-20:0/0:0) + Anteisoheneicosanoyl-CoA => Coenzyme A + PA(i-20:0/a-21:0); catalysed by 1-acyl-sn-glycerol-3-phosphate acyltransferase alpha (AGPAT1)
4. PA(i-20:0/a-21:0) + Water => DG(i-20:0/a-21:0/0:0) + Phosphate; catalysed by Phosphatidate phosphatase LPIN1 (LPIN1)
5. Lauroyl-CoA + DG(i-20:0/a-21:0/0:0) => Coenzyme A + TG(i-20:0/a-21:0/12:0); catalysed by Diacylglycerol O-acyltransferase 1 (DGAT1)

Linked pathways
Glycolysis via Dihydroxyacetone phosphate

Proteins
Glycerol-3-phosphate acyltransferase 1, mitochondrial (GPAM, Q9HCL2); Glycerol-3-phosphate dehydrogenase [NAD(+)], cytoplasmic (GPD1, P21695); 1-acyl-sn-glycerol-3-phosphate acyltransferase alpha (AGPAT1, Q99943); Diacylglycerol O-acyltransferase 1 (DGAT1, O75907); Phosphatidate phosphatase LPIN1 (LPIN1, Q14693)

Metabolites
Anteisoheneicosanoyl-CoA; Coenzyme A; DG(i-20:0/a-21:0/0:0); Dihydroxyacetone phosphate; Glycerol 3-phosphate; Hydrogen Ion; Isoeicosanoyl-CoA; LPA(i-20:0/0:0); Lauroyl-CoA; NAD; NADH; PA(i-20:0/a-21:0); Phosphate; TG(i-20:0/a-21:0/12:0); Water

References
PMID 18238778, PMID 21873652, PMID 16214399, PMID 8944226, PMID 24549054, PMID 7772607, PMID 14702039, PMID 17974005

Pathway: De Novo Triacylglycerol Biosynthesis TG(i-20:0/a-21:0/12:0) (SMP0040302, PW041206)